Fatty Acid Degradation in Streptococcus uberis
Subsystem of 1349.244 (emmamglass/Bacterial_Pathogens_GENRE_Database), a genome-scale metabolic model of Streptococcus uberis. It holds 5 reactions and 11 genes.
The model file names no subsystems; reactions are grouped by the subsystem or pathway that their identifiers have in BiGG, VMH, KEGG or MetaCyc, so a group may be only a fragment of its pathway.
Gene identifiers with a prefix, such as sub:SUB0101, appear to be sequence matches in KEGG and can belong to other species.

1. primary_alcohol:NAD+ oxidoreductase (rxn05871_c), EC 1.1.1.1, 1.1.1.71
   1-Alcohol + NAD <=> RCHO + NADH + H+  (cytosol)
   Genes: sub:SUB0101 or sub:SUB1076 or sub:SUB0063

2. Glutaryl-CoA:(acceptor) 2,3-oxidoreductase (decarboxylating) (rxn01802_c), EC 1.3.99.7
   FAD + H+ + Glutaryl-CoA <=> CO2 + Crotonyl-CoA + FADH2  (cytosol)
   Genes: sub:SUB1805 or stk:STP_1027

3. Probable Enoyl-Coa Hydratase/Isomerase (rxn34630_c), EC 4.2.1.-, 4.2.1.17, 4.2.1.55
   Crotonyl-CoA + H2O <=> (S)-3-Hydroxybutyryl-CoA  (cytosol)
   Genes: bkw:BkAM31D_08725 or dex:HWD60_13890

4. Long-Chain-3-Hydroxyacyl-Coa Dehydrogenase (rxn27455_c), EC 1.1.1.211, 1.1.1.35
   (S)-3-Hydroxybutyryl-CoA + NAD <=> Acetoacetyl-CoA + NADH + H+  (cytosol)
   Genes: sik:K710_0703 or bkw:BkAM31D_08725 or sagr:SAIL_17270

5. Acetyl-Coa C-Acyltransferase, Putative / 3-Ketoacyl-Coa Thiolase, Putative (rxn31210_c), EC 2.3.1.9
   2 Acetyl-CoA <=> CoA + Acetoacetyl-CoA  (cytosol)
   Genes: sub:SUB1394 or sub:SUB1804

Genes: sik:K710_0703, bkw:BkAM31D_08725, sagr:SAIL_17270, sub:SUB0101, sub:SUB1076, sub:SUB0063, dex:HWD60_13890, sub:SUB1805, stk:STP_1027, sub:SUB1394, sub:SUB1804